Peptidoglycan biosynthesis in Tropheryma whipplei (strain TW08/27)
Subsystem of Path2Models BMID000000140537, a genome-scale metabolic model of Tropheryma whipplei (strain TW08/27). It holds 14 reactions and 10 genes.
The model assigns no subsystems; reactions are grouped by the KEGG pathway of their KEGG reaction, so a group may be only a fragment of its pathway. Arrows are two-way because the pipeline did not curate directions.

1. UDP-N-acetylmuramoyl-L-alanyl-D-glutamyl-meso-2,6-diaminoheptanedioate:D-alanyl-D-alanine ligase(ADP-forming), EC 6.3.2.10, 6.3.2.15
   H(+) + UDP-N-acetylmuramoyl-L-alanyl-D-glutamyl-6-carboxy-L-lysyl-D-alanyl-D-alanine + ADP + phosphate <=> UDP-N-acetylmuramoyl-L-alanyl-D-gamma-glutamyl-meso-2,6-diaminoheptanedioate(4-) + ATP + D-alanyl-D-alanine  (intracellular)
   Genes: TW_RS02900 [TW547]

2. D-alanine:D-alanine ligase (ADP-forming), EC 6.3.2.4
   H(+) + D-alanyl-D-alanine + ADP + phosphate <=> 2 D-alanine zwitterion + ATP  (intracellular)
   Genes: TW_RS01390 [TW257]

3. UDP-N-acetylmuramoyl-L-alanyl-D-glutamyl-L-lysine:alanyl-D-alanine ligase (ADP-forming), EC 6.3.2.10
   H(+) + ADP + UDP-N-acetyl-alpha-D-muramoyl-L-alanyl-gamma-D-glutamyl-L-lysyl-D-alanyl-D-alanine + phosphate <=> ATP + D-alanyl-D-alanine + UDP-N-acetylmuramoyl-L-alanyl-D-gamma-glutamyl-L-lysine(3-)  (intracellular)
   Genes: TW_RS02900 [TW547]

4. UDP-N-acetylmuramoyl-L-alanyl-D-glutamate:(L)-meso-2,6-diaminoheptanedioate gamma-ligase (ADP-forming), EC 6.3.2.13
   H(+) + UDP-N-acetylmuramoyl-L-alanyl-D-gamma-glutamyl-meso-2,6-diaminoheptanedioate(4-) + ADP + phosphate <=> ATP + meso-2,6-diaminopimelic acid dizwitterion + UDP-N-acetylmuramoyl-L-alanyl-D-glutamate(4-)  (intracellular)
   Genes: TW_RS02890 [TW545]

5. UDP-N-acetylmuramoyl-L-alanine:D-glutamate ligase(ADP-forming), EC 6.3.2.9
   H(+) + ADP + phosphate + UDP-N-acetylmuramoyl-L-alanyl-D-glutamate(4-) <=> UDP-N-acetylmuramoyl-L-alaninate(3-) + ATP + D-glutamate  (intracellular)
   Genes: murD [TW544]

6. UDP-N-acetylmuramate:L-alanine ligase (ADP-forming), EC 6.3.2.8
   H(+) + UDP-N-acetylmuramoyl-L-alaninate(3-) + ADP + phosphate <=> ATP + L-alanine zwitterion + UDP-N-acetyl-alpha-D-muramate  (intracellular)
   Genes: murC [TW541]

7. UDP-N-acetylmuramate:NADP+ oxidoreductase, EC 1.1.1.158
   H(+) + NADH(2-) + UDP-N-acetyl-3-O-(1-carboxylatovinyl)-alpha-D-glucosamine <=> UDP-N-acetyl-alpha-D-muramate + NAD(+)  (intracellular)
   Genes: TW_RS03975 [TW734]

8. UDP-N-acetylmuramate:NADP+ oxidoreductase, EC 1.1.1.158
   H(+) + UDP-N-acetyl-3-O-(1-carboxylatovinyl)-alpha-D-glucosamine + NADPH <=> NADP(+) + UDP-N-acetyl-alpha-D-muramate  (intracellular)
   Genes: TW_RS03975 [TW734]

9. undecaprenyl-diphosphate phosphohydrolase, EC 3.6.1.27
   H2O + Undecaprenyl diphosphate <=> H(+) + ditrans,octacis-undecaprenyl phosphate + phosphate  (intracellular)
   Genes: TW_RS02430 [TW457]

10. UDPMurAc(oyl-L-Ala-D-gamma-Glu-L-Lys-D-Ala-D-Ala):undecaprenyl-phosphate phospho-N-acetylmuramoyl-pentapeptide-transferase, EC 2.7.8.13
   undecaprenyldiphosphonato-N-acetylmuramoyl-L-alanyl-D-gamma-glutamyl-L-lysyl-D-alanyl-D-alanine + UMP(2-) <=> UDP-N-acetyl-alpha-D-muramoyl-L-alanyl-gamma-D-glutamyl-L-lysyl-D-alanyl-D-alanine + ditrans,octacis-undecaprenyl phosphate  (intracellular)
   Genes: mraY [TW546]

11. UDP-N-acetylmuramoyl-L-alanyl-gamma-D-glutamyl-meso-2,6-diaminopimeloyl-D-alanyl-D-alanine:undecaprenyl-phosphate phospho-N-acetylmuramoyl-pentapeptide-transferase, EC 2.7.8.13
   UDP-N-acetylmuramoyl-L-alanyl-D-glutamyl-6-carboxy-L-lysyl-D-alanyl-D-alanine + ditrans,octacis-undecaprenyl phosphate <=> N-acetylmuramoyl-L-alanyl-D-glutamyl-meso-2,6-diaminopimelyl-D-alanyl-D-alanine-diphosphoundecaprenol + UMP(2-)  (intracellular)
   Genes: mraY [TW546]

12. UDP-N-acetyl-D-glucosamine:undecaprenyl-diphospho-N-acetylmuramoyl-L-alanyl-gamma-D-glutamyl-meso-2,6-diaminopimeloyl-D-alanyl-D-alanine 4-beta-N-acetylglucosaminlytransferase, EC 2.4.1.227
   H(+) + N-acetylmuramoyl-L-alanyl-D-glutamyl-meso-2,6-diaminopimelyl-D-alanyl-D-alanine-diphosphoundecaprenyl-N-acetylglucosamine + UDP <=> N-acetylmuramoyl-L-alanyl-D-glutamyl-meso-2,6-diaminopimelyl-D-alanyl-D-alanine-diphosphoundecaprenol + UDP-N-acetyl-alpha-D-glucosamine(2-)  (intracellular)
   Genes: TW_RS02875 [TW542]

13. Phosphoenolpyruvate:UDP-N-acetyl-D-glucosamine 1-carboxyvinyl-transferase, EC 2.5.1.7
   UDP-N-acetyl-alpha-D-glucosamine(2-) + phosphoenolpyruvate <=> UDP-N-acetyl-3-O-(1-carboxylatovinyl)-alpha-D-glucosamine + phosphate  (intracellular)
   Genes: murA [TW254]

14. UDP-N-acetyl-D-glucosamine:N-acetyl-alpha-D-muramyl(oyl-L-Ala-gamma-D-Glu-L-Lys-D-Ala-D-Ala)-diphosphoundecaprenol 4-beta-N-acetylglucosaminlytransferase, EC 2.4.1.227
   H(+) + undecaprenyldiphosphonato-N-acetyl-(N-acetylglucosaminyl)muramoyl-L-alanyl-gamma-D-glutamyl-L-lysyl-D-alanyl-D-alanine + UDP <=> undecaprenyldiphosphonato-N-acetylmuramoyl-L-alanyl-D-gamma-glutamyl-L-lysyl-D-alanyl-D-alanine + UDP-N-acetyl-alpha-D-glucosamine(2-)  (intracellular)
   Genes: TW_RS02875 [TW542]